# Cardiolipin Biosynthesis CL(i-14:0/a-13:0/i-18:0/a-13:0)[rac] (SMP0589981)

Organism: Rattus norvegicus
Category: Metabolite Pathway / Metabolic
Propagated by homology from SMP0358774

## Description
Cardiolipin (CL) is an important component of the inner mitochondrial membrane where it constitutes about 20% of the total lipid composition. It is essential for the optimal function of numerous enzymes that are involved in mitochondrial energy metabolism (Wikipedia). Cardiolipin biosynthesis occurs mainly in the mitochondria, but there also exists an alternative synthesis route for CDP-diacylglycerol that takes place in the endoplasmic reticulum. This second route may supplement this pathway. All membrane-localized enzymes are coloured dark green in the image. First, dihydroxyacetone phosphate (or glycerone phosphate) from glycolysis is used by the cytosolic enzyme glycerol-3-phosphate dehydrogenase [NAD(+)] to synthesize sn-glycerol 3-phosphate. Second, the mitochondrial outer membrane enzyme glycerol-3-phosphate acyltransferase esterifies an acyl-group to the sn-1 position of sn-glycerol 3-phosphate to form 1-acyl-sn-glycerol 3-phosphate (lysophosphatidic acid or LPA). Third, the enzyme 1-acyl-sn-glycerol-3-phosphate acyltransferase converts LPA into phosphatidic acid (PA or 1,2-diacyl-sn-glycerol 3-phosphate) by esterifying an acyl-group to the sn-2 position of the glycerol backbone. PA is then transferred to the inner mitochondrial membrane to continue cardiolipin synthesis. Fourth, magnesium-dependent phosphatidate cytidylyltransferase catalyzes the conversion of PA into CDP-diacylglycerol. Fifth, CDP-diacylglycerol--glycerol-3-phosphate 3-phosphatidyltransferase synthesizes phosphatidylglycerophosphate (PGP). Sixth, phosphatidylglycerophosphatase and protein-tyrosine phosphatase dephosphorylates PGP to form phosphatidylglycerol (PG). Last, cardiolipin synthase catalyzes the synthesis of cardiolipin by transferring a phosphatidyl group from a second CDP-diacylglycerol to PG. It requires a divalent metal cation cofactor.

## References
PMID 15057822, PMID 22673903, PMID 15489334, PMID 15632090